One subsystem of Automatically generated model for Zebrafish-Liver-het - Zebrafish-Liver-het (SimonLammmm/ad-pd-retinoid), a genome-scale metabolic model of an organism or community that the file does not name: 10 reactions.
The model file names no subsystems; reactions are grouped by the subsystem or pathway that their identifiers have in BiGG, VMH, KEGG or MetaCyc, so a group may be only a fragment of its pathway.

- D-Fructose 6-phosphate + Glyceraldehyde 3-phosphate ⇌ D-Xylulose 5-phosphate + D-Erythrose 4-phosphate in the cytoplasm. D-Fructose 6-phosphate:D-glyceraldehyde-3-phosphate glycolaldehyde transferase [cytosol] (EC 2.2.1.1), no gene assigned.
- Glyceraldehyde 3-phosphate + Sedoheptulose 7-phosphate ⇌ D-Erythrose 4-phosphate + Beta-D-Fructose 6-phosphate in the cytoplasm. sedoheptulose-7-phosphate:D-glyceraldehyde-3-phosphate glyceronetransferase [cytosol] (EC 2.2.1.2), no gene assigned.
- Glyceraldehyde 3-phosphate + Beta-D-Fructose 6-phosphate ⇌ D-Xylulose 5-phosphate + D-Erythrose 4-phosphate in the cytoplasm. beta-D-Fructose 6-phosphate:D-glyceraldehyde-3-phosphate glycolaldehyde transferase [cytosol] (EC 2.2.1.1), no gene assigned.
- D-Ribulose 5-phosphate ⇌ D-Xylulose 5-phosphate in the cytoplasm. D-Ribulose-5-phosphate 3-epimerase [cytosol] (EC 5.1.3.1), no gene assigned.
- Glyceraldehyde 3-phosphate + Sedoheptulose 7-phosphate ⇌ Ribose 5-phosphate + D-Xylulose 5-phosphate in the cytoplasm. Sedoheptulose-7-phosphate:D-glyceraldehyde-3-phosphate glycolaldehyde transferase [cytosol] (EC 2.2.1.1), no gene assigned.
- Ribose 5-phosphate ⇌ D-Ribulose 5-phosphate in the cytoplasm. D-ribose-5-phosphate aldose-ketose-isomerase [cytosol] (EC 5.3.1.6), no gene assigned.
- Alpha-D-glucose 6 phosphate ⇌ Beta D glucose 6 phosphate C6H11O9P in the cytoplasm. alpha-D-Glucose 6-phosphate ketol-isomerase [cytosol] (EC 5.3.1.9), no gene assigned.
- NADP+ + Beta D glucose 6 phosphate C6H11O9P → NADPH + H+ + 6-phospho-D-glucono-1,5-lactone in the cytoplasm. beta-D-Glucose-6-phosphate:NADP+ 1-oxoreductase [cytosol] (EC 1.1.1.49), no gene assigned.
- H2O + 6-phospho-D-glucono-1,5-lactone → 6-Phospho-D-gluconate in the cytoplasm. 6-Phospho-D-glucono-1,5-lactone lactonohydrolase [cytosol] (EC 3.1.1.31), no gene assigned.
- NADP+ + 6-Phospho-D-gluconate → NADPH + CO2 + H+ + D-Ribulose 5-phosphate in the cytoplasm. 6-phospho-D-gluconate:NADP+ 2-oxidoreductase (decarboxylating) [cytosol] (EC 1.1.1.44), no gene assigned.

Subsystem: Pentose phosphate pathway